A KEGG organism pathway
Organism: Gardnerella vaginalis 409-05 (Prokaryotes > Bacteria > Actinomycetota > Gardnerella)
Genes are placed on KEGG's reference pathway by orthology. The organism may not use every step.
Only part of this genome's gene assignments is listed here.

Reaction sequence 1
1. beta-D-Glucose 6-phosphate => D-Glucono-1,5-lactone 6-phosphate. beta-D-Glucose 6-phosphate + NADP+ <=> D-Glucono-1,5-lactone 6-phosphate + NADPH + H+ (R02736, EC 1.1.1.363, 1.1.1.49). Catalysed by glucose-6-phosphate 1-dehydrogenase: zwf (HMPREF0424_0185). Alternatively: beta-D-Glucose 6-phosphate + NAD+ <=> D-Glucono-1,5-lactone 6-phosphate + NADH + H+ (R10907, EC 1.1.1.363). Catalysed by glucose-6-phosphate 1-dehydrogenase: zwf.
2. D-Glucono-1,5-lactone 6-phosphate => 6-Phospho-D-gluconate. D-Glucono-1,5-lactone 6-phosphate + H2O <=> 6-Phospho-D-gluconate (R02035, EC 3.1.1.31). Catalysed by 6-phosphogluconolactonase: pgl (HMPREF0424_0183).
3. 6-Phospho-D-gluconate => D-Ribulose 5-phosphate. 6-Phospho-D-gluconate + NADP+ <=> D-Ribulose 5-phosphate + CO2 + NADPH + H+ (R01528, EC 1.1.1.44). Catalysed by 6-phosphogluconate dehydrogenase: gnd (HMPREF0424_0180). Alternatively: 6-Phospho-D-gluconate + NAD+ <=> D-Ribulose 5-phosphate + CO2 + NADH + H+ (R10221, EC 1.1.1.343). Catalysed by 6-phosphogluconate dehydrogenase: gnd.
4. D-Ribulose 5-phosphate <=> D-Xylulose 5-phosphate (R01529, EC 5.1.3.1). Catalysed by ribulose-phosphate 3-epimerase: rpe (HMPREF0424_0803).
5. From the product of step 3: D-Ribulose 5-phosphate <=> D-Ribose 5-phosphate. D-Ribose 5-phosphate <=> D-Ribulose 5-phosphate (R01056, EC 5.3.1.6). Catalysed by ribose 5-phosphate isomerase A: rpiA (HMPREF0424_0296).
6. D-Ribose 5-phosphate + D-Xylulose 5-phosphate <=> Sedoheptulose 7-phosphate + D-Glyceraldehyde 3-phosphate. Sedoheptulose 7-phosphate + D-Glyceraldehyde 3-phosphate <=> D-Ribose 5-phosphate + D-Xylulose 5-phosphate (R01641, EC 2.2.1.1). Catalysed by transketolase: tkt (HMPREF0424_0902).
7. Sedoheptulose 7-phosphate + D-Glyceraldehyde 3-phosphate <=> D-Erythrose 4-phosphate + D-Fructose 6-phosphate (R08575, EC 2.2.1.2). Catalysed by transaldolase: tal (HMPREF0424_0903).
8. D-Erythrose 4-phosphate + D-Xylulose 5-phosphate <=> D-Fructose 6-phosphate + D-Glyceraldehyde 3-phosphate. D-Fructose 6-phosphate + D-Glyceraldehyde 3-phosphate <=> D-Erythrose 4-phosphate + D-Xylulose 5-phosphate (R01067, EC 2.2.1.1). Catalysed by transketolase: tkt.
9. D-Fructose 6-phosphate <=> alpha-D-Glucose 6-phosphate. alpha-D-Glucose 6-phosphate <=> D-Fructose 6-phosphate (R13199, EC 5.3.1.9). Catalysed by glucose-6-phosphate isomerase: pgi (HMPREF0424_0343).
10. alpha-D-Glucose 6-phosphate <=> beta-D-Glucose 6-phosphate (R02739, EC 5.3.1.9). Catalysed by glucose-6-phosphate isomerase: pgi.

Reaction sequence 2
1. Glycerone phosphate <=> D-Glyceraldehyde 3-phosphate. D-Glyceraldehyde 3-phosphate <=> Glycerone phosphate (R01015, EC 5.3.1.1). Catalysed by triosephosphate isomerase (TIM): tpiA (HMPREF0424_0907).
2. D-Glyceraldehyde 3-phosphate <=> 3-Phospho-D-glyceroyl phosphate. D-Glyceraldehyde 3-phosphate + Orthophosphate + NAD+ <=> 3-Phospho-D-glyceroyl phosphate + NADH + H+ (R01061, EC 1.2.1.12). Catalysed by glyceraldehyde 3-phosphate dehydrogenase (phosphorylating): gap (HMPREF0424_0471).
3. 3-Phospho-D-glyceroyl phosphate <=> 3-Phospho-D-glycerate. ATP + 3-Phospho-D-glycerate <=> ADP + 3-Phospho-D-glyceroyl phosphate (R01512, EC 2.7.2.3). Catalysed by phosphoglycerate kinase: pgk (HMPREF0424_0908).
4. 3-Phospho-D-glycerate <=> 2-Phospho-D-glycerate. 2-Phospho-D-glycerate <=> 3-Phospho-D-glycerate (R01518, EC 5.4.2.11). Catalysed by 2,3-bisphosphoglycerate-dependent phosphoglycerate mutase: HMPREF0424_0394.
5. 2-Phospho-D-glycerate <=> Phosphoenolpyruvate. 2-Phospho-D-glycerate <=> Phosphoenolpyruvate + H2O (R00658, EC 4.2.1.11). Catalysed by enolase 1/2/3: eno (HMPREF0424_0662).
6. Phosphoenolpyruvate => Pyruvate. ATP + Pyruvate <=> ADP + Phosphoenolpyruvate (R00200, EC 2.7.1.40). Catalysed by pyruvate kinase: pyk (HMPREF0424_0607).

Reaction sequence 3
1. Acetyl-CoA <=> Acetyl phosphate. Acetyl-CoA + Orthophosphate <=> CoA + Acetyl phosphate (R00230, EC 2.3.1.8). Catalysed by phosphate acetyltransferase: pta (HMPREF0424_0624).
2. Acetyl phosphate <=> Acetate. ATP + Acetate <=> ADP + Acetyl phosphate (R00315, EC 2.7.2.1). Catalysed by acetate kinase: ackA (HMPREF0424_0623).

Reaction sequence 4 (genes listed for only part of it)
1. CO2 + D-Ribulose 1,5-bisphosphate => 3-Phospho-D-glycerate. Reaction R00024.
2. 3-Phospho-D-glycerate <=> 3-Phospho-D-glyceroyl phosphate. Reaction R01512 (pgk), as in step 3 of reaction sequence 2.
3. 3-Phospho-D-glyceroyl phosphate <=> D-Glyceraldehyde 3-phosphate. Reaction R01061 (gap), as in step 2 of reaction sequence 2.
4. D-Glyceraldehyde 3-phosphate <=> Glycerone phosphate. Reaction R01015 (tpiA), as in step 1 of reaction sequence 2.
5. D-Glyceraldehyde 3-phosphate + Glycerone phosphate <=> D-Fructose 1,6-bisphosphate. D-Fructose 1,6-bisphosphate <=> Glycerone phosphate + D-Glyceraldehyde 3-phosphate (R01068, EC 4.1.2.13). Catalysed by fructose-bisphosphate aldolase, class II: fbaA (HMPREF0424_0114).
6. D-Fructose 1,6-bisphosphate => D-Fructose 6-phosphate. Reaction R00762.
7. D-Fructose 6-phosphate + D-Glyceraldehyde 3-phosphate <=> D-Erythrose 4-phosphate + D-Xylulose 5-phosphate. Reaction R01067 (tkt), as in step 8 of reaction sequence 1.
8. D-Erythrose 4-phosphate + Glycerone phosphate => Sedoheptulose 1,7-bisphosphate. Sedoheptulose 1,7-bisphosphate <=> Glycerone phosphate + D-Erythrose 4-phosphate (R01829, EC 4.1.2.13). Catalysed by fructose-bisphosphate aldolase, class II: fbaA.
9. From the product of step 7: D-Erythrose 4-phosphate + D-Fructose 6-phosphate <=> Sedoheptulose 7-phosphate + D-Glyceraldehyde 3-phosphate. Reaction R08575 (tal), as in step 7 of reaction sequence 1.
10. From the product of step 8: Sedoheptulose 1,7-bisphosphate => Sedoheptulose 7-phosphate. Reaction R01845.
11. Sedoheptulose 7-phosphate + D-Glyceraldehyde 3-phosphate <=> D-Ribose 5-phosphate + D-Xylulose 5-phosphate. Reaction R01641 (tkt), as in step 6 of reaction sequence 1.
12. D-Ribose 5-phosphate <=> D-Ribulose 5-phosphate. Reaction R01056 (rpiA), as in step 5 of reaction sequence 1.
13. From the product of step 11: D-Xylulose 5-phosphate <=> D-Ribulose 5-phosphate. Reaction R01529 (rpe), as in step 4 of reaction sequence 1.
14. D-Ribulose 5-phosphate => D-Ribulose 1,5-bisphosphate. Reaction R01523.

Further reactions
* Acetyl-CoA => Malonyl-CoA. ATP + Acetyl-CoA + HCO3- <=> ADP + Orthophosphate + Malonyl-CoA (R00742, EC 6.4.1.2). Catalysed by acetyl-CoA/propionyl-CoA/long-chain acyl-CoA carboxylase, biotin carboxylase, biotin carboxyl carrier protein: HMPREF0424_1199.
* Propanoyl-CoA => (S)-Methylmalonyl-CoA. ATP + Propanoyl-CoA + HCO3- <=> ADP + Orthophosphate + (S)-Methylmalonyl-CoA (R01859, EC 6.4.1.3). Catalysed by propionyl-CoA carboxylase beta subunit: HMPREF0424_1198; acetyl-CoA/propionyl-CoA/long-chain acyl-CoA carboxylase, biotin carboxylase, biotin carboxyl carrier protein: HMPREF0424_1199.
* Succinate <=> Fumarate. Quinone + Succinate <=> Hydroquinone + Fumarate (R02164, EC 1.3.5.1). Catalysed by succinate dehydrogenase flavoprotein subunit: HMPREF0424_0636; succinate dehydrogenase iron-sulfur subunit: HMPREF0424_0867.
* Acetoacetyl-CoA <=> Acetyl-CoA. 2 Acetyl-CoA <=> CoA + Acetoacetyl-CoA (R00238, EC 2.3.1.9). Catalysed by acetyl-CoA C-acetyltransferase: HMPREF0424_0362.
* Phosphoenolpyruvate => Oxaloacetate. Orthophosphate + Oxaloacetate <=> H2O + Phosphoenolpyruvate + CO2 (R00345, EC 4.1.1.31). Catalysed by phosphoenolpyruvate carboxylase: ppc (HMPREF0424_0018).
* alpha-D-Glucose => alpha-D-Glucose 6-phosphate. Polyphosphate + alpha-D-Glucose <=> Polyphosphate + alpha-D-Glucose 6-phosphate (R02189, EC 2.7.1.63). Catalysed by polyphosphate glucokinase: HMPREF0424_0820.
* Formate + Tetrahydrofolate => 10-Formyltetrahydrofolate. Tetrahydrofolate + Formate + ATP <=> ADP + Orthophosphate + 10-Formyltetrahydrofolate (R00943, EC 6.3.4.3). Catalysed by formate--tetrahydrofolate ligase: HMPREF0424_1261.
* 10-Formyltetrahydrofolate => 5,10-Methenyltetrahydrofolate. 5,10-Methenyltetrahydrofolate + H2O <=> 10-Formyltetrahydrofolate + H+ (R01655, EC 3.5.4.9). Catalysed by methylenetetrahydrofolate dehydrogenase (NADP+) / methenyltetrahydrofolate cyclohydrolase: folD (HMPREF0424_0600).
* 5,10-Methenyltetrahydrofolate => 5,10-Methylenetetrahydrofolate. 5,10-Methylenetetrahydrofolate + NADP+ <=> 5,10-Methenyltetrahydrofolate + NADPH (R01220, EC 1.5.1.5). Catalysed by methylenetetrahydrofolate dehydrogenase (NADP+) / methenyltetrahydrofolate cyclohydrolase: folD.
* 5,10-Methylenetetrahydrofolate => 5-Methyltetrahydrofolate. 5-Methyltetrahydrofolate + NAD+ <=> 5,10-Methylenetetrahydrofolate + NADH + H+ (R07168, EC 1.5.1.54). Catalysed by methylenetetrahydrofolate reductase (NADH): metF (HMPREF0424_0933).
* O-Phospho-L-serine => L-Serine. O-Phospho-L-serine + H2O <=> L-Serine + Orthophosphate (R00582, EC 3.1.3.3). Catalysed by phosphoserine phosphatase: serB (HMPREF0424_0898).
* O-Acetyl-L-serine + Hydrogen sulfide => L-Cysteine. O-Acetyl-L-serine + Hydrogen sulfide <=> L-Cysteine + Acetate (R00897, EC 2.5.1.47). Catalysed by cysteine synthase: cysK (HMPREF0424_0549).
* D-Ribose 5-phosphate <=> 5-Phospho-alpha-D-ribose 1-diphosphate. ATP + D-Ribose 5-phosphate <=> AMP + 5-Phospho-alpha-D-ribose 1-diphosphate (R01049, EC 2.7.6.1). Catalysed by ribose-phosphate pyrophosphokinase: prs (HMPREF0424_1015), prs (HMPREF0424_1175).
* Succinate semialdehyde <=> 4-Hydroxybutanoic acid. 4-Hydroxybutanoic acid + NAD+ <=> Succinate semialdehyde + NADH + H+ (R01644, EC 1.1.1.61). Catalysed by 4-hydroxybutyrate dehydrogenase: HMPREF0424_0561.
* alpha-D-Glucose 6-phosphate <=> beta-D-Fructose 6-phosphate (R02740, EC 5.3.1.9). Catalysed by glucose-6-phosphate isomerase: pgi.
* L-Serine => Ammonia + Pyruvate. L-Serine <=> Pyruvate + Ammonia (R00220, EC 4.3.1.17). Catalysed by L-serine dehydratase: HMPREF0424_0569.

Name of this pathway: Carbon metabolism - Gardnerella vaginalis 409-05
KEGG pathway gva01200
Class: Pathway map

Modules complete in this genome
* Glycolysis, core module involving three-carbon compounds (M00002)
* Pentose phosphate pathway (Pentose phosphate cycle) (M00004)
* PRPP biosynthesis, ribose-5P => PRPP (M00005)
* Pentose phosphate pathway, oxidative phase, glucose-6P => ribulose-5P (M00006)
* Pentose phosphate pathway, non-oxidative phase, fructose-6P => ribose-5P (M00007)
* Phosphate acetyltransferase-acetate kinase pathway, acetyl-CoA => acetate (M00579)
